One subsystem of filtered-Reactions.tbl (DriesClose/Validation-PaRMMoSaHN), a genome-scale metabolic model of an organism or community that the file does not name: 3 reactions and 3 genes.

reaction | equation | compartment | EC | gene rule | PMID
Chorismate pyruvatemutase | Chorismate → Prephenate | cytosol | 5.4.99.5 | EABAIN_09510 | -
L-arogenate:2-oxoglutarate aminotransferase | Oxaloacetate + Pretyrosine ⇌ L-Aspartate + Prephenate | cytosol | 2.6.1.78 | EABAIN_00200 or EABAIN_10010 | -
L-arogenate:2-oxoglutarate aminotransferase | 2-Oxoglutarate + Pretyrosine ⇌ L-Glutamate + Prephenate | cytosol | 2.6.1.79 | EABAIN_00200 or EABAIN_10010 | -

Genes: EABAIN_09510, EABAIN_00200, EABAIN_10010

Subsystem: L-tyrosine biosynthesis II